Pathway: Nucleotide metabolism - Rufibacter radiotolerans
KEGG pathway ruf01232
Organism: Rufibacter radiotolerans (Prokaryotes > Bacteria > Bacteroidota > Rufibacter)
Projected from a reference pathway through KEGG orthologs, so not all of it need apply to this organism.
Only part of this genome's gene assignments is listed here.
Class: Pathway map

Deoxyribonucleotide biosynthesis, ADP/GDP/CDP/UDP => dATP/dGTP/dCTP/dUTP (module M00053, complete in this genome)
1. ADP => dADP. dADP + Thioredoxin disulfide + H2O <=> Thioredoxin + ADP (R02017, EC 1.17.4.1). Catalysed by ribonucleoside-diphosphate reductase alpha chain: TH63_11715, TH63_18610; ribonucleoside-diphosphate reductase beta chain: TH63_18605.
2. dADP <=> dATP. ATP + dADP <=> ADP + dATP (R01137, EC 2.7.4.6). Catalysed by nucleoside-diphosphate kinase: TH63_00580.
3. New starting compound: GDP => dGDP. dGDP + Thioredoxin disulfide + H2O <=> GDP + Thioredoxin (R02019, EC 1.17.4.1). Catalysed by ribonucleoside-diphosphate reductase alpha chain: TH63_11715, TH63_18610; ribonucleoside-diphosphate reductase beta chain: TH63_18605.
4. dGDP <=> dGTP. ATP + dGDP <=> ADP + dGTP (R01857, EC 2.7.4.6). Catalysed by nucleoside-diphosphate kinase: TH63_00580.
5. New starting compound: CDP => dCDP. dCDP + Thioredoxin disulfide + H2O <=> Thioredoxin + CDP (R02024, EC 1.17.4.1). Catalysed by ribonucleoside-diphosphate reductase alpha chain: TH63_11715, TH63_18610; ribonucleoside-diphosphate reductase beta chain: TH63_18605.
6. dCDP <=> dCTP. ATP + dCDP <=> ADP + dCTP (R02326, EC 2.7.4.6). Catalysed by nucleoside-diphosphate kinase: TH63_00580.
7. New starting compound: UDP <=> dUDP. dUDP + Thioredoxin disulfide + H2O <=> Thioredoxin + UDP (R02018, EC 1.17.4.1). Catalysed by ribonucleoside-diphosphate reductase alpha chain: TH63_11715, TH63_18610; ribonucleoside-diphosphate reductase beta chain: TH63_18605.
8. dUDP <=> dUTP. ATP + dUDP <=> ADP + dUTP (R02331, EC 2.7.4.6). Catalysed by nucleoside-diphosphate kinase: TH63_00580.

Guanine ribonucleotide biosynthesis, IMP => GDP,GTP (module M00050, complete in this genome)
1. IMP => Xanthosine 5'-phosphate. IMP + NAD+ + H2O <=> Xanthosine 5'-phosphate + NADH + H+ (R01130, EC 1.1.1.205). Catalysed by IMP dehydrogenase: TH63_01540.
2. Xanthosine 5'-phosphate => GMP. ATP + Xanthosine 5'-phosphate + Ammonia <=> AMP + Diphosphate + GMP (R01230, EC 6.3.5.2). Catalysed by GMP synthase (glutamine-hydrolysing): guaA (TH63_05710). Alternatively: ATP + Xanthosine 5'-phosphate + L-Glutamine + H2O <=> AMP + Diphosphate + GMP + L-Glutamate (R01231, EC 6.3.5.2). Catalysed by GMP synthase (glutamine-hydrolysing): guaA.
3. GMP <=> GDP. ATP + GMP <=> ADP + GDP (R00332, EC 2.7.4.8). Catalysed by guanylate kinase: TH63_00975.
4. GDP <=> GTP. ATP + GDP <=> ADP + GTP (R00330, EC 2.7.4.6). Catalysed by nucleoside-diphosphate kinase: TH63_00580.

Pyrimidine ribonucleotide biosynthesis, UMP => UDP/UTP,CDP/CTP (module M00052, complete in this genome)
1. UMP <=> UDP. ATP + UMP <=> ADP + UDP (R00158, EC 2.7.4.22). Catalysed by uridylate kinase: pyrH (TH63_00995).
2. UDP <=> UTP. ATP + UDP <=> ADP + UTP (R00156, EC 2.7.4.6). Catalysed by nucleoside-diphosphate kinase: TH63_00580.
3. UTP => CTP. ATP + UTP + Ammonia <=> ADP + Orthophosphate + CTP (R00571, EC 6.3.4.2). Catalysed by CTP synthase: TH63_06140. Alternatively: ATP + UTP + L-Glutamine + H2O <=> ADP + Orthophosphate + CTP + L-Glutamate (R00573, EC 6.3.4.2). Catalysed by CTP synthase: TH63_06140.
4. CTP <=> CDP. ATP + CDP <=> ADP + CTP (R00570, EC 2.7.4.6). Catalysed by nucleoside-diphosphate kinase: TH63_00580.

Adenine ribonucleotide biosynthesis, IMP => ADP,ATP (module M00049, complete in this genome)
1. IMP => N6-(1,2-Dicarboxyethyl)-AMP. GTP + IMP + L-Aspartate <=> GDP + Orthophosphate + N6-(1,2-Dicarboxyethyl)-AMP (R01135, EC 6.3.4.4). Catalysed by adenylosuccinate synthase: TH63_11225.
2. N6-(1,2-Dicarboxyethyl)-AMP => AMP. N6-(1,2-Dicarboxyethyl)-AMP <=> Fumarate + AMP (R01083, EC 4.3.2.2). Catalysed by adenylosuccinate lyase: TH63_11190.
3. AMP <=> ADP. ATP + AMP <=> 2 ADP (R00127, EC 2.7.4.3). Catalysed by adenylate kinase: TH63_02875.
4. ADP <=> ATP. ATP + NDP <=> ADP + Nucleoside triphosphate (R00331, EC 2.7.4.6). Catalysed by nucleoside-diphosphate kinase: TH63_00580.

Guanine ribonucleotide degradation, GMP => Urate (module M00959, complete in this genome)
1. GMP => Guanosine. GMP + H2O <=> Guanosine + Orthophosphate (R01227, EC 3.1.3.5). Catalysed by 5'-nucleotidase: TH63_12450.
2. Guanosine <=> Guanine. Guanosine + Orthophosphate <=> Guanine + alpha-D-Ribose 1-phosphate (R02147, EC 2.4.2.1). Catalysed by purine-nucleoside phosphorylase: TH63_11010.
3. Guanine => Xanthine. Guanine + H2O <=> Xanthine + Ammonia (R01676, EC 3.5.4.3). Catalysed by guanine deaminase: TH63_05785.
4. Xanthine => Urate. Xanthine + NAD+ + H2O <=> Urate + NADH + H+ (R02103, EC 1.17.1.4). Catalysed by xanthine dehydrogenase YagR molybdenum-binding subunit: TH63_00820; xanthine dehydrogenase YagS FAD-binding subunit: TH63_00825; xanthine dehydrogenase YagT iron-sulfur-binding subunit: TH63_00830.

Pyrimidine deoxyribonucleotide biosynthesis, UDP => dTTP (module M00938, partly present)
1. UDP <=> dUDP. Reaction R02018 (TH63_11715, TH63_18610, TH63_18605), as in step 7 of module M00053.
2. dUDP <=> dUTP. Reaction R02331 (TH63_00580), as in step 8 of module M00053.
3. dUTP => dUMP. dUTP + H2O <=> dUMP + Diphosphate (R02100, EC 3.6.1.23). Catalysed by dUTP diphosphatase: TH63_16505.
4. dUMP => dTMP. dUMP + 5,10-Methylenetetrahydrofolate <=> Dihydrofolate + dTMP (R02101, EC 2.1.1.45). Catalysed by thymidylate synthase: TH63_07255.
5. dTMP => dTDP. Reaction R02094.
6. dTDP <=> dTTP. ATP + dTDP <=> ADP + dTTP (R02093, EC 2.7.4.6). Catalysed by nucleoside-diphosphate kinase: TH63_00580.

Adenine ribonucleotide degradation, AMP => Urate (module M00958, partly present)
1. AMP => IMP. Reaction R00181.
2. IMP => Inosine. IMP + H2O <=> Inosine + Orthophosphate (R01126, EC 3.1.3.5). Catalysed by 5'-nucleotidase: TH63_12450.
3. From the substrate of step 1: AMP => Adenosine. AMP + H2O <=> Adenosine + Orthophosphate (R00183, EC 3.1.3.5). Catalysed by 5'-nucleotidase: TH63_12450.
4. Adenosine => Inosine. Reaction R01560.
5. Inosine <=> Hypoxanthine. Inosine + Orthophosphate <=> Hypoxanthine + alpha-D-Ribose 1-phosphate (R01863, EC 2.4.2.1). Catalysed by purine-nucleoside phosphorylase: TH63_11010.
6. Hypoxanthine => Xanthine. Hypoxanthine + NAD+ + H2O <=> Xanthine + NADH + H+ (R01768, EC 1.17.1.4). Catalysed by xanthine dehydrogenase YagR molybdenum-binding subunit: TH63_00820; xanthine dehydrogenase YagS FAD-binding subunit: TH63_00825; xanthine dehydrogenase YagT iron-sulfur-binding subunit: TH63_00830.
7. Xanthine => Urate. Reaction R02103 (TH63_00820, TH63_00825, TH63_00830), as in step 4 of module M00959.

Further reactions
- AMP => Adenine. AMP + H2O <=> Adenine + D-Ribose 5-phosphate (R00182, EC 3.2.2.4). Catalysed by AMP nucleosidase: TH63_08645.
- Adenine => Hypoxanthine. Adenine + H2O <=> Hypoxanthine + Ammonia (R01244, EC 3.5.4.2). Catalysed by adenine deaminase: TH63_14315.
- Hypoxanthine => IMP. IMP + Diphosphate <=> Hypoxanthine + 5-Phospho-alpha-D-ribose 1-diphosphate (R01132, EC 2.4.2.8). Catalysed by hypoxanthine phosphoribosyltransferase: TH63_02870.
- dGTP => Deoxyguanosine. dGTP + H2O <=> Deoxyguanosine + Triphosphate (R01856, EC 3.1.5.1). Catalysed by dGTPase: TH63_18170.
- dGMP => Deoxyguanosine. dGMP + H2O <=> Deoxyguanosine + Orthophosphate (R01968, EC 3.1.3.5). Catalysed by 5'-nucleotidase: TH63_12450.
- Deoxyguanosine <=> Guanine. Deoxyguanosine + Orthophosphate <=> Guanine + 2-Deoxy-D-ribose 1-phosphate (R01969, EC 2.4.2.1). Catalysed by purine-nucleoside phosphorylase: TH63_11010.
- Guanine => GMP. GMP + Diphosphate <=> Guanine + 5-Phospho-alpha-D-ribose 1-diphosphate (R01229, EC 2.4.2.8). Catalysed by hypoxanthine phosphoribosyltransferase: TH63_02870.
- dGMP <=> dGDP. ATP + dGMP <=> ADP + dGDP (R02090, EC 2.7.4.8). Catalysed by guanylate kinase: TH63_00975.
- Cytosine => Uracil. Cytosine + H2O <=> Uracil + Ammonia (R00974, EC 3.5.4.1). Catalysed by cytosine/creatinine deaminase: TH63_02605.
- Uracil => UMP. UMP + Diphosphate <=> Uracil + 5-Phospho-alpha-D-ribose 1-diphosphate (R00966, EC 2.4.2.9). Catalysed by uracil phosphoribosyltransferase: TH63_19630; pyrimidine operon attenuation protein / uracil phosphoribosyltransferase: TH63_01900, TH63_02275.
- UMP => Uridine. UMP + H2O <=> Uridine + Orthophosphate (R00963, EC 3.1.3.5). Catalysed by 5'-nucleotidase: TH63_12450.
- Uridine => UMP. ATP + Uridine <=> ADP + UMP (R00964, EC 2.7.1.48). Catalysed by uridine kinase: TH63_02250.
- Uridine => UMP. GTP + Uridine <=> GDP + UMP (R00968, EC 2.7.1.48). Catalysed by uridine kinase: TH63_02250.
- Uridine <=> Uracil. Uridine + Orthophosphate <=> Uracil + alpha-D-Ribose 1-phosphate (R01876, EC 2.4.2.3). Catalysed by uridine phosphorylase: TH63_13105.
- CMP => Cytidine. CMP + H2O <=> Cytidine + Orthophosphate (R00511, EC 3.1.3.5). Catalysed by 5'-nucleotidase: TH63_12450.
- Cytidine => CMP. ATP + Cytidine <=> ADP + CMP (R00513, EC 2.7.1.48). Catalysed by uridine kinase: TH63_02250.
- CMP <=> CDP. ATP + CMP <=> ADP + CDP (R00512, EC 2.7.4.25). Catalysed by CMP/dCMP kinase: TH63_14305.
- Cytidine => CMP. GTP + Cytidine <=> GDP + CMP (R00517, EC 2.7.1.48). Catalysed by uridine kinase: TH63_02250.
- Cytidine => Uridine. Cytidine + H2O <=> Uridine + Ammonia (R01878, EC 3.5.4.5). Catalysed by cytidine deaminase: TH63_12555.
- dUMP => Deoxyuridine. dUMP + H2O <=> Deoxyuridine + Orthophosphate (R02102, EC 3.1.3.5). Catalysed by 5'-nucleotidase: TH63_12450.
- Deoxyuridine => dUMP. ATP + Deoxyuridine <=> ADP + dUMP (R02099, EC 2.7.1.21). Catalysed by thymidine kinase: TH63_14115.
- dCMP => Deoxycytidine. dCMP + H2O <=> Deoxycytidine + Orthophosphate (R01664, EC 3.1.3.5). Catalysed by 5'-nucleotidase: TH63_12450.
- Deoxycytidine => dCMP. ATP + Deoxycytidine <=> ADP + dCMP (R01666, EC 2.7.1.74). Catalysed by deoxyadenosine/deoxycytidine kinase: TH63_11595.
- dCMP <=> dCDP. ATP + dCMP <=> ADP + dCDP (R01665, EC 2.7.4.25). Catalysed by CMP/dCMP kinase: TH63_14305.
- Deoxycytidine => Deoxyuridine. Deoxycytidine + H2O <=> Deoxyuridine + Ammonia (R02485, EC 3.5.4.5). Catalysed by cytidine deaminase: TH63_12555.
- dCTP => dUTP. dCTP + H2O <=> dUTP + Ammonia (R02325, EC 3.5.4.13). Catalysed by dCTP deaminase: TH63_05680.
- dTMP => Thymidine. dTMP + H2O <=> Thymidine + Orthophosphate (R01569, EC 3.1.3.5). Catalysed by 5'-nucleotidase: TH63_12450.
- Thymidine => dTMP. ATP + Thymidine <=> ADP + dTMP (R01567, EC 2.7.1.21). Catalysed by thymidine kinase: TH63_14115.
- Thymidine <=> Thymine. Thymidine + Orthophosphate <=> Thymine + 2-Deoxy-D-ribose 1-phosphate (R01570, EC 2.4.2.4). Catalysed by thymidine phosphorylase: TH63_09270.
- Adenosine <=> Adenine. Adenosine + Orthophosphate <=> Adenine + alpha-D-Ribose 1-phosphate (R01561, EC 2.4.2.1). Catalysed by purine-nucleoside phosphorylase: TH63_11010.
- Xanthine => Xanthosine 5'-phosphate. Xanthosine 5'-phosphate + Diphosphate <=> Xanthine + 5-Phospho-alpha-D-ribose 1-diphosphate (R02142, EC 2.4.2.8). Catalysed by hypoxanthine phosphoribosyltransferase: TH63_02870.
- Xanthosine 5'-phosphate => Xanthosine. Xanthosine 5'-phosphate + H2O <=> Xanthosine + Orthophosphate (R02719, EC 3.1.3.5). Catalysed by 5'-nucleotidase: TH63_12450.
- Xanthosine <=> Xanthine. Xanthosine + Orthophosphate <=> Xanthine + alpha-D-Ribose 1-phosphate (R02297, EC 2.4.2.1). Catalysed by purine-nucleoside phosphorylase: TH63_11010.
- XTP => Xanthosine 5'-phosphate. XTP + H2O <=> Xanthosine 5'-phosphate + Diphosphate (R02720, EC 3.6.1.66). Catalysed by XTP/dITP diphosphohydrolase: TH63_02255.
- dIDP <=> dITP. ATP + dIDP <=> ADP + dITP (R03530, EC 2.7.4.6). Catalysed by nucleoside-diphosphate kinase: TH63_00580.
- dITP => 2'-Deoxyinosine 5'-phosphate. dITP + H2O <=> 2'-Deoxyinosine 5'-phosphate + Diphosphate (R03531, EC 3.6.1.66). Catalysed by XTP/dITP diphosphohydrolase: TH63_02255.
- 2'-Deoxyinosine 5'-phosphate => Deoxyinosine. 2'-Deoxyinosine 5'-phosphate + H2O <=> Deoxyinosine + Orthophosphate (R12958, EC 3.1.3.5). Catalysed by 5'-nucleotidase: TH63_12450.
- Deoxyinosine <=> Hypoxanthine. Deoxyinosine + Orthophosphate <=> Hypoxanthine + 2-Deoxy-D-ribose 1-phosphate (R02748, EC 2.4.2.1). Catalysed by purine-nucleoside phosphorylase: TH63_11010.
- XTP => XDP. XTP + H2O <=> XDP + Orthophosphate (R12589, EC 3.6.1.73). Catalysed by inosine/xanthosine triphosphatase: TH63_05225.
- ITP => IDP. ITP + H2O <=> IDP + Orthophosphate (R00719, EC 3.6.1.73). Catalysed by inosine/xanthosine triphosphatase: TH63_05225.
- IDP <=> ITP. ATP + IDP <=> ADP + ITP (R00722, EC 2.7.4.6). Catalysed by nucleoside-diphosphate kinase: TH63_00580.
- dAMP <=> dADP. ATP + dAMP <=> ADP + dADP (R01547, EC 2.7.4.3). Catalysed by adenylate kinase: TH63_02875.
- dAMP => Deoxyadenosine. dAMP + H2O <=> Deoxyadenosine + Orthophosphate (R02088, EC 3.1.3.5). Catalysed by 5'-nucleotidase: TH63_12450.
- Deoxyadenosine => dAMP. ATP + Deoxyadenosine <=> ADP + dAMP (R02089, EC 2.7.1.76). Catalysed by deoxyadenosine/deoxycytidine kinase: TH63_11595.
- Deoxyadenosine <=> Adenine. Deoxyadenosine + Orthophosphate <=> Adenine + 2-Deoxy-D-ribose 1-phosphate (R02557, EC 2.4.2.1). Catalysed by purine-nucleoside phosphorylase: TH63_11010.

Modules complete in this genome
- Adenine ribonucleotide biosynthesis, IMP => ADP,ATP (M00049)
- Guanine ribonucleotide biosynthesis, IMP => GDP,GTP (M00050)
- Pyrimidine ribonucleotide biosynthesis, UMP => UDP/UTP,CDP/CTP (M00052)
- Deoxyribonucleotide biosynthesis, ADP/GDP/CDP/UDP => dATP/dGTP/dCTP/dUTP (M00053)
- Guanine ribonucleotide degradation, GMP => Urate (M00959)
